EMBL GEMs Advenella mimigardefordensis DPN7, a genome-scale metabolic model of Advenella mimigardefordensis DPN7: subsystems with one or two reactions
The model file names no subsystems; reactions are grouped by the subsystem or pathway that their identifiers have in BiGG, VMH, KEGG or MetaCyc, so a group may be only a fragment of its pathway.

Benzoate degradation
1. 3-oxoadipyl-CoA thiolase, EC 2.3.1.174
   CoA + 3-Oxoadipyl-CoA -> Acetyl-CoA + Succinyl-CoA  (cytosol)
   Genes: WP_025372845.1 or WP_025373083.1

Urea cycle and metabolism of amino groups
1. 4-Aminobutyraldehyde:NAD+ oxidoreductase, EC 1.2.1.3
   4-Aminobutanal + H2O + NADP+ -> 4-Aminobutanoate + 2 H+ + NADPH  (cytosol)
   Genes: WP_025370929.1

Aminosugars metabolism
1. Phosphoacetylglucosamine mutase, EC 5.4.2.3
   N-Acetyl-D-glucosamine 6-phosphate <-> N-Acetyl-D-glucosamine 1-phosphate  (cytosol)

Carbohydrate Metabolism
1. Acetolactate decarboxylase, EC 4.1.1.5
   (S)-2-Acetolactate + H+ -> CO2 + R Acetoin  (cytosol)

Propanoate metabolism
1. Acetyl-CoA synthase (propionate), EC 6.2.1.17
   ATP + CoA + Propionate (n-C3:0) -> AMP + Propanoyl-CoA + Diphosphate  (cytosol)
   Genes: WP_025374616.1 or WP_084459060.1
2. (S)-Methylmalonate semialdehyde:NAD+ oxidoreductase (CoA-propanoylating), EC 1.2.1.27
   CoA + NAD+ + (S)-Methylmalonate semialdehyde -> CO2 + NADH + Propanoyl-CoA  (cytosol)
   Genes: WP_025373454.1 or WP_025374494.1

Purine synthesis
1. Adenosine kinase
   Adenosine + GTP -> AMP + GDP + H+  (cytosol)
   Genes: WP_025373663.1
2. Adenosine kinase
   Adenosine + DGTP -> AMP + DGDP + H+  (cytosol)
   Genes: WP_025373663.1

Coenzymes and prosthetic groups
1. 4 amino 5 hydroxymethyl 2 methylpyrimidine synthetase
   5-amino-1-(5-phospho-D-ribosyl)imidazole + H2O -> 4-Amino-5-hydroxymethyl-2-methylpyrimidine + Glycolaldehyde + 0.5 O2 + Phosphate  (cytosol)

Purine metabolism (De novo)
1. Phosphoribosylaminoimidazole carboxylase  ATP dependent
   5-amino-1-(5-phospho-D-ribosyl)imidazole + ATP + CO2 + H2O -> 5-amino-1-(5-phospho-D-ribosyl)imidazole-4-carboxylate + ADP + 2 H+ + Phosphate  (cytosol)
   Genes: WP_025373486.1 and WP_025373487.1

IMP Biosynthesis
1. Phosphoribosylaminoimidazole carboxylase, EC 4.1.1.21
   5-amino-1-(5-phospho-D-ribosyl)imidazole + CO2 <-> 5-amino-1-(5-phospho-D-ribosyl)imidazole-4-carboxylate + H+  (cytosol)
   Genes: WP_025373486.1 and WP_025373487.1

Stickland Reaction
1. D-alanine transaminase, EC 2.6.1.21
   2-Oxoglutarate + D-Alanine <-> D-Glutamate + Pyruvate  (cytosol)
   Genes: WP_025371382.1

Glycerolipid metabolism
1. Alcohol dehydrogenase  glycerol  NADP, EC 1.1.1.72
   D-Glyceraldehyde + H+ + NADPH -> Glycerol + NADP+  (cytosol)
   Genes: WP_025373042.1
2. D-Glyceraldehyde dehydrogenase, EC 1.2.1.3
   D-Glyceraldehyde + H2O + NAD+ -> (R)-Glycerate + 2 H+ + NADH  (cytosol)
   Genes: WP_025370929.1 or WP_025372800.1

Redox Metabolism
1. Aldehyde dehydrogenase  formaldehyde  NAD, EC 1.2.1.46
   Formaldehyde + H2O + NAD+ -> Formate + 2 H+ + NADH  (cytosol)
   Genes: WP_025372800.1 or WP_025373844.1

Urea cycle/amino group metabolism
1. Arginase, EC 3.5.3.1
   L-Arginine + H2O -> Ornithine + Urea  (cytosol)
   Genes: WP_025374771.1

Glycine, serine and threonine metabolism
1. Betaine-aldehyde dehydrogenase, EC 1.2.1.8
   Betaine aldehyde + H2O + NAD+ -> Glycine betaine + 2 H+ + NADH  (cytosol)
   Genes: WP_025372815.1 or WP_025373802.1
2. SER AL, EC 4.3.1.19
   L-Serine -> H+ + Pyruvate + Ammonia  (cytosol)
   Genes: WP_025371267.1

Alternate Carbon and Nitrogen source, Amines and Polyamines Metabolism
1. Betaine-aldehyde dehydrogenase, EC 1.2.1.8
   Betaine aldehyde + H2O + NADP+ -> Glycine betaine + 2 H+ + NADPH  (cytosol)
   Genes: WP_025372815.1 or WP_025373802.1
2. CHOLINE-SULFATASE-RXN, EC 3.1.6.6
   H2O + Choline sulfate -> Choline + H+ + Sulfate  (cytosol)
   Genes: WP_025374393.1

Transport, ABC system
1. Choline sulfate ABC transporter
   ATP [cytosol] + H2O [cytosol] + Choline sulfate [periplasm] -> ADP [cytosol] + H+ [cytosol] + Phosphate [cytosol] + Choline sulfate [cytosol]
2. Urea transport via ABC system (periplasm)
   ATP [cytosol] + H2O [cytosol] + Urea [periplasm] -> ADP [cytosol] + H+ [cytosol] + Phosphate [cytosol] + Urea [cytosol]
   Genes: WP_025372920.1 and WP_025372922.1 and WP_025372923.1 and WP_025372924.1 and WP_025374247.1

Pyrimidine metabolism
1. DCTP deaminase, EC 3.5.4.13
   CTP + H+ + H2O -> Ammonium + UTP  (cytosol)
   Genes: WP_025374029.1

Purine metabolism
1. Deoxyguanosine kinase, EC 2.7.1.113, 2.7.1.145, 2.7.1.74
   ATP + Deoxyguanosine -> ADP + DGMP + H+  (cytosol)
2. Gnnuc, EC 3.2.2.8
   Guanosine + H2O -> Guanine + D-Ribose  (cytosol)

Folate biosynthesis
1. Dihydroneopterin aldolase
   Dihydroneopterin -> Glycolaldehyde + 2 Amino 4 hydroxy 6 hydroxymethyl 7 8 dihydropteridine  (cytosol)
   Genes: WP_025373355.1
2. Dihydropteroate synthase
   4-Aminobenzoate + 2 Amino 4 hydroxy 6 hydroxymethyl 7 8 dihydropteridine -> Dihydropteroate + H2O  (cytosol)
   Genes: WP_025373317.1

Riboflavin metabolism
1. GTP cyclohydrolase II
   GTP + 3 H2O -> Formate + 2 H+ + Diphosphate + 2 5 Diamino 6 hydroxy 4 5 phosphoribosylamino pyrimidine  (cytosol)
   Genes: WP_025373947.1
2. Diaminohydroxyphosphoribosylaminopyrimidine deaminase
   H+ + H2O + 2 5 Diamino 6 hydroxy 4 5 phosphoribosylamino pyrimidine -> 5-Amino-6-(5'-phosphoribosylamino)uracil + Ammonium  (cytosol)

Fructose and mannose metabolism
1. D Fructose 1 phosphate D glyceraldehyde 3 phosphate lyase, EC 4.1.2.13
   D-Fructose 1-phosphate <-> Dihydroxyacetone phosphate + D-Glyceraldehyde  (cytosol)
   Genes: WP_025373491.1

Methane metabolism
1. Formate dehydrogenase, EC 1.2.1.2
   Formate + NAD+ -> CO2 + NADH  (cytosol)
   Genes: (WP_025373572.1 and WP_025373621.1) or (WP_025373569.1 and WP_025373570.1 and WP_025373571.1 and WP_025373573.1)

Energy Metabolism
1. Quinon:iron(III) oxidoreductase
   2 Fe3+ [extracellular space] + Ubiquinol [cytosol] -> 2 Fe2+ [extracellular space] + 2 H+ [extracellular space] + Ubiquinone [cytosol]
2. NADH dehydrogenase
   3 H+ [cytosol] + NADH [cytosol] + Ubiquinone [cytosol] -> NAD+ [cytosol] + 2 H+ [extracellular space] + Ubiquinol [cytosol]
   Genes: WP_025373173.1

Membrane bioenergetics
1. FMN reductase  NADPH dependent
   FMN + H+ + NADPH -> NADP+ + Flavin mononucleotide reduced  (cytosol)
   Genes: WP_025374300.1

Photosynthesis
1. Ferredoxin---NADP+ reductase, EC 1.18.1.2
   H+ + NADP+ + 2 Reduced ferredoxin <-> NADPH + 2 Oxidized ferredoxin  (cytosol)
2. Mehler reaction, EC 1.6.3.2
   H+ + NADPH + 0.5 O2 -> H2O + NADP+  (cytosol)
   Genes: WP_025374112.1

Membrane Metabolism
1. GGLUCT2
   5 L Glutamyl L alanine -> L-Alanine + 5-Oxoproline  (cytosol)

Calvin cycle/Pentose phosphate pathway
1. Glyoxalase I; Ni-dependent, EC 4.4.1.5
   (R)-S-Lactoylglutathione <-> Reduced glutathione + Methylglyoxal  (cytosol)
   Genes: WP_025373384.1
2. Phosphoribulokinase, EC 2.7.1.19
   ATP + D-Ribulose 5-phosphate -> ADP + H+ + D-Ribulose 1,5-bisphosphate  (cytosol)

Glutathione metabolism
1. Glutathione peridoxase, EC 1.11.1.9
   2 Reduced glutathione + Hydrogen peroxide -> Oxidized glutathione + 2 H2O  (cytosol)
   Genes: WP_025372684.1
2. 5-Oxoproline amidohydrolase (ATP-hydrolysing) (ir), EC 3.5.2.9
   ATP + 2 H2O + 5-Oxoproline -> ADP + L-Glutamate + H+ + Phosphate  (cytosol)
   Genes: WP_025374573.1

Terpenoid backbone biosynthesis
1. Hydroxymethylglutaryl-CoA lyase, EC 4.1.3.4
   Hydroxymethylglutaryl CoA -> Acetoacetate + Acetyl-CoA  (cytosol)
   Genes: WP_025371418.1 or WP_025372419.1

Channel-type facilitator
1. Potassium transport out via proton antiport
   Potassium [cytosol] + H+ [extracellular space] -> H+ [cytosol] + Potassium [extracellular space]
   Genes: WP_025372830.1 or WP_025372831.1 or WP_025372832.1 or WP_042070232.1

Polyprenyl Metabolism
1. 2C-methyl-D-erythritol 2,4 cyclodiphosphate dehydratase
   2-C-methyl-D-erythritol 2,4-cyclodiphosphate + H+ -> 1-hydroxy-2-methyl-2-(E)-butenyl 4-diphosphate + H2O  (cytosol)
   Genes: WP_025372505.1

Inositol phosphate metabolism
1. Myo Inositol 1 phosphate synthase, EC 5.5.1.4
   D-Glucose 6-phosphate -> 1D-myo-Inositol 1-phosphate  (cytosol)
   Genes: WP_084459062.1

1 2 Propanediol Catabolism
1. Methylmalonate-semialdehyde dehydrogenase (propanol), EC 1.2.1.87
   CoA + NAD+ + Propanal <-> H+ + NADH + Propanoyl-CoA  (cytosol)
   Genes: WP_025374494.1

Inositol Metabolism
1. Methylmalonate-semialdehyde dehydrogenase (malonic semialdehyde), EC 1.2.1.27
   CoA + Malonate semialdehyde + NAD+ -> Acetyl-CoA + CO2 + NADH  (cytosol)
   Genes: WP_025374494.1

Starch and sucrose metabolism
1. Maltose phosphorylase, EC 2.4.1.8
   Maltose + Phosphate -> D-Glucose + Beta D Glucose 1 phosphate  (cytosol)

Other
1. Ammomnium proton dissociation
   H+ + Ammonia <-> Ammonium  (cytosol)
   Genes: none (spontaneous)

Biomass and maintenance functions
1. Nucleoside-triphosphatase (ATP), EC 3.6.4.9
   ATP + H2O -> ADP + H+ + Phosphate  (cytosol)
   Genes: WP_025371881.1 or WP_025372357.1 or WP_025373318.1
2. ATP maintenance requirement, EC 3.6.1.15, 3.6.1.3, 3.6.1.5
   ATP + H2O -> ADP + H+ + Phosphate  (cytosol)
   Genes: none (spontaneous)

ORN transport
1. Ornithine transport via ABC system, EC 3.6.3.21
   ATP [cytosol] + H2O [cytosol] + Ornithine [extracellular space] -> ADP [cytosol] + H+ [cytosol] + Ornithine [cytosol] + Phosphate [cytosol]
   Genes: WP_025371092.1 and WP_025371093.1 and WP_025371094.1 and WP_025371584.1

Aromatic Acid Breakdown
1. Phenylacetic acid transport via outer membrane porin
   Phenylacetic acid [extracellular space] <-> Phenylacetic acid [periplasm]

Gluconeogenesis
1. Pyruvate dehydrogenase (lipoamide), EC 1.2.4.1
   H+ + Pyruvate + Lipoamide -> CO2 + S-Acetyldihydrolipoamide  (cytosol)
   Genes: WP_025372635.1
2. Pyruvate dehydrogenase (dihydrolipoamide) reversible, EC 2.3.1.12
   CoA + S-Acetyldihydrolipoamide <-> Acetyl-CoA + Dihydrolipoamide  (cytosol)
   Genes: WP_025372636.1

Respiration
1. Polyphosphate kinase
   ATP + Diphosphate -> ADP + Inorganic triphosphate  (cytosol)
   Genes: WP_025372139.1 or WP_025373313.1
2. Polyphosphate kinase
   ATP + Phosphate -> ADP + Diphosphate  (cytosol)
   Genes: WP_025372139.1

Vitamin B6 metabolism
1. Pyridoxine oxidase, EC 1.4.3.5
   O2 + Pyridoxine -> Hydrogen peroxide + Pyridoxal  (cytosol)
   Genes: WP_025373409.1

Carbon fixation
1. Ribulose-bisphosphate carboxylase, EC 4.1.1.39
   O2 + D-Ribulose 1,5-bisphosphate -> 2-Phosphoglycolate + 3-Phospho-D-glycerate + 2 H+  (cytosol)
   Genes: WP_025372162.1 and WP_025372163.1

Glycogen and sucrose metabolism
1. Sucrose phosphate synthase, EC 2.4.1.14
   D-Fructose 6-phosphate + UDPglucose -> H+ + Sucrose 6-phosphate + UDP  (cytosol)
   Genes: WP_025371398.1

Oxidoreduction of electron transfer metabolites
1. Succinyl-coA reductase (NADPH), EC 1.2.1.76
   H+ + NADPH + Succinyl-CoA <-> CoA + NADP+ + Succinic semialdehyde  (cytosol)
   Genes: WP_025373458.1

SUCC transport
1. Succinate transport via ABC system
   ATP [cytosol] + H2O [cytosol] + Succinate [extracellular space] -> ADP [cytosol] + H+ [cytosol] + Phosphate [cytosol] + Succinate [cytosol]
   Genes: WP_025374695.1

Cofactor and Prosthetic Group Metabolism
1. Hydrogen peroxide reductase (thioredoxin), EC 1.11.1.16
   Hydrogen peroxide + Reduced thioredoxin -> 2 H2O + Oxidized thioredoxin  (cytosol)
   Genes: (WP_025372213.1 and WP_025372860.1) or (WP_025372213.1 and WP_042071209.1) or (WP_025373155.1 and WP_084458884.1)

Tryptophan metabolism
1. Tryptophan transaminase, EC 2.6.1.27
   2-Oxoglutarate + L-Tryptophan <-> L-Glutamate + Indolepyruvate  (cytosol)
   Genes: WP_025371297.1 or WP_025371543.1 or WP_025372038.1

UREA CYCLE
1. Urease, EC 3.5.1.5
   2 H+ + H2O + Urea -> CO2 + 2 Ammonium  (cytosol)
   Genes: (WP_025372926.1 and WP_025372928.1 and WP_025372929.1) or (WP_025372925.1 and WP_025372926.1 and WP_025372928.1 and WP_025372929.1 and WP_025372930.1 and WP_025372932.1 and WP_052342310.1)